Galactose metabolism in Bifidobacteriaceae bacterium VN002
Subsystem of 2026097.4 (emmamglass/bacterialvaginosis_interactions), a genome-scale metabolic model of Bifidobacteriaceae bacterium VN002. It holds 7 reactions and 10 genes.
The model file names no subsystems; reactions are grouped by the subsystem or pathway that their identifiers have in BiGG, VMH, KEGG or MetaCyc, so a group may be only a fragment of its pathway.
Identifiers like asg:FB03_00225 are KEGG genes, often of other species, which seem to stand in for this genome's matching genes.

reaction | equation | compartment | EC | gene rule | PMID
Stachyose Fructohydrolase | Stachyose + H2O <=> Manninotriose + D-Fructose | cytosol | 3.2.1.26 | asg:FB03_00225 | -
Sucrose Alpha-Glucohydrolase | H2O + Sucrose <=> D-Fructose + ALPHA-D-GLUCOSE | cytosol | 3.2.1.10, 3.2.1.20, 3.2.1.26 | asg:FB03_00225 or gvh:HMPREF9231_0082 or gwc:GWCH70_0704 | -
Raffinose Fructohydrolase | Melitose + H2O <=> Melibiose + D-Fructose | cytosol | 3.2.1.26 | asg:FB03_00225 | -
Lactose galactohydrolase | beta-Lactose + H2O <=> beta D-Galactose + ALPHA-D-GLUCOSE | cytosol | 3.2.1.108 | lrs:PX52LOC_03356 or bbi:BBIF_0507 | -
4-epimerase | UDP-glucose <=> UDP-galactose | cytosol | 5.1.3.2 | con:TQ29_09885 or gva:HMPREF0424_1119 | -
UDP-D-galactopyranose furanomutase | UDP-galactose <=> UDP-D-galacto-1,4-furanose | cytosol | 5.4.99.9 | lacy:A4V08_23345 or gvg:HMPREF0421_20414 | -
UDPglucose:alpha-D-galactose-1-phosphate uridylyltransferase | D-Galactose 1-phosphate + UDP-glucose <=> UDP-galactose + Glucose-1-phosphate | cytosol | 2.7.7.12 | gvg:HMPREF0421_21097 | -

Genes: asg:FB03_00225, gvh:HMPREF9231_0082, gwc:GWCH70_0704, lacy:A4V08_23345, gvg:HMPREF0421_20414, con:TQ29_09885, gva:HMPREF0424_1119, gvg:HMPREF0421_21097, lrs:PX52LOC_03356, bbi:BBIF_0507